Purine and Pyrimidine Biosynthesis in an organism or community that the file does not name
Subsystem of SRR9220388.asm1 (Gibbons-Lab/2021_microbiome_course_data), a genome-scale metabolic model of an organism or community that the file does not name. It holds 31 reactions and 42 genes.
The model file names no subsystems; reactions are grouped by the subsystem or pathway that their identifiers have in BiGG, VMH, KEGG or MetaCyc, so a group may be only a fragment of its pathway.

- 5-amino-1-(5-phospho-D-ribosyl)imidazole-4-carboxylate ⇌ 5-phosphoribosyl-5-carboxyaminoimidazole in the cytosol. Phosphoribosylaminoimidazole carboxylase (mutase rxn) (EC 5.4.99.18), encoded by k141_3141_49 or k141_3199_3. Rhea 13193, 13194; KEGG R07405; MetaNetX MNXR95645.
- Aminoimidazole-riboside + ATP → ADP + 5-amino-1-(5-phospho-D-ribosyl)imidazole + 3 H+ in the cytosol. Aminoimidazole riboside kinase, encoded by k141_786_98. MetaNetX MNXR95647.
- 5-amino-1-(5-phospho-D-ribosyl)imidazole + ATP + Bicarbonate → 5-phosphoribosyl-5-carboxyaminoimidazole + ADP + H+ + Phosphate in the cytosol. Phosphoribosylaminoimidazole carboxylase (EC 6.3.4.18), encoded by k141_3141_50 or k141_3199_3. Rhea 19317, 19318; MetaNetX MNXR95644.
- L-Aspartate + Carbamoyl phosphate → N-Carbamoyl-L-aspartate + H+ + Phosphate in the cytosol. Aspartate carbamoyltransferase (EC 2.1.3.2), encoded by k141_1500_109 or k141_2554_2 or k141_523_104 or (k141_1500_108 and k141_1500_109). Rhea 20013, 20014; KEGG R01397; MetaNetX MNXR96080.
- (S)-Dihydroorotate + H2O ⇌ N-Carbamoyl-L-aspartate + H+ in the cytosol. Dihydroorotase (EC 3.5.2.3), encoded by k141_1037_13 or k141_1500_150 or k141_2390_11 or k141_2554_2. Rhea 24296, 24297; KEGG R01993; MetaNetX MNXR97428.
- ATP + L-Glutamine + H2O + UTP → ADP + CTP + L-Glutamate + 2 H+ + Phosphate in the cytosol. CTP synthase (glutamine) (EC 6.3.4.2), encoded by k141_460_72. Rhea 26426, 26427; KEGG R00573; MetaNetX MNXR96945.
- (S)-Dihydroorotate + Ubiquinone-8 → Orotate + Ubiquinol-8 in the cytosol. Dihydoorotic acid dehydrogenase (quinone8), encoded by k141_2984_1 or k141_434_91 or (k141_2984_1 and k141_2984_2). Rhea 28687, 28688; MetaNetX MNXR97418.
- Orotidine 5'-phosphate + Diphosphate ⇌ Orotate + 5-Phospho-alpha-D-ribose 1-diphosphate in the cytosol. Orotate phosphoribosyltransferase (EC 2.4.2.10), encoded by k141_1387_1 or k141_655_46. Rhea 10380, 10381; KEGG R01870; MetaNetX MNXR102231.
- L-Glutamine + H2O + 5-Phospho-alpha-D-ribose 1-diphosphate → L-Glutamate + Diphosphate + 5-Phospho-beta-D-ribosylamine in the cytosol. Glutamine phosphoribosyldiphosphate amidotransferase (EC 2.4.2.14), encoded by k141_786_61. Rhea 14905, 14906; KEGG R01072; MetaNetX MNXR100287.
- ATP + Glycine + 5-Phospho-beta-D-ribosylamine ⇌ ADP + N1-(5-Phospho-D-ribosyl)glycinamide + H+ + Phosphate in the cytosol. Phosphoribosylglycinamide synthase (EC 6.3.4.13), encoded by k141_1757_2. KEGG R04144; MetaNetX MNXR103139.
- 10-Formyltetrahydrofolate + N1-(5-Phospho-D-ribosyl)glycinamide ⇌ N2-Formyl-N1-(5-phospho-D-ribosyl)glycinamide + H+ + 5,6,7,8-Tetrahydrofolate in the cytosol. Phosphoribosylglycinamide formyltransferase (EC 2.1.2.2), encoded by k141_1757_2 or k141_2810_50 or k141_786_221. Rhea 15053, 15054; KEGG R04325; MetaNetX MNXR99623.
- ATP + N2-Formyl-N1-(5-phospho-D-ribosyl)glycinamide + L-Glutamine + H2O → ADP + 2-(Formamido)-N1-(5-phospho-D-ribosyl)acetamidine + L-Glutamate + 2 H+ + Phosphate in the cytosol. Phosphoribosylformylglycinamidine synthase (EC 6.3.5.3), encoded by k141_1644_15. Rhea 17129, 17130; MetaNetX MNXR138721.
- ATP + 2-(Formamido)-N1-(5-phospho-D-ribosyl)acetamidine → ADP + 5-amino-1-(5-phospho-D-ribosyl)imidazole + H+ + Phosphate in the cytosol. Phosphoribosylaminoimidazole synthase (EC 6.3.3.1), encoded by k141_1757_2 or k141_786_220. Rhea 23032, 23033; MetaNetX MNXR138720.
- 10-Formyltetrahydrofolate + 5-Amino-1-(5-Phospho-D-ribosyl)imidazole-4-carboxamide ⇌ 5-Formamido-1-(5-phospho-D-ribosyl)imidazole-4-carboxamide + 5,6,7,8-Tetrahydrofolate in the cytosol. Phosphoribosylaminoimidazolecarboxamide formyltransferase (EC 2.1.2.3), encoded by k141_1757_1. Rhea 22192, 22193; KEGG R04560; MetaNetX MNXR95639.
- H2O + IMP ⇌ 5-Formamido-1-(5-phospho-D-ribosyl)imidazole-4-carboxamide in the cytosol. IMP cyclohydrolase (EC 2.1.2.3, 3.5.4.10), encoded by k141_1757_1. Rhea 18445, 18446; KEGG R01127; MetaNetX MNXR100783.
- ATP + Formate + N1-(5-Phospho-D-ribosyl)glycinamide → ADP + N2-Formyl-N1-(5-phospho-D-ribosyl)glycinamide + H+ + Phosphate in the cytosol. GAR transformylase-T (EC 2.1.2.-), encoded by k141_2810_50 or k141_786_221. Rhea 24829, 24830; KEGG R06974; MetaNetX MNXR100042.
- (S)-Dihydroorotate + Menaquinone 8 → Menaquinol 8 + Orotate in the cytosol. Dihydroorotic acid (menaquinone-8), encoded by k141_434_91 or (k141_2984_1 and k141_2984_2). Rhea 29199, 29200; MetaNetX MNXR97421.
- (S)-Dihydroorotate + O2 → Hydrogen peroxide + Orotate in the cytosol. Dihydoorotic acid dehydrogenase  irreversible (EC 1.3.99.11), encoded by k141_2984_2 or k141_434_91 or (k141_2984_1 and k141_2984_2). Rhea 15441, 15442; MetaNetX MNXR97426.
- H+ + Orotidine 5'-phosphate → CO2 + UMP in the cytosol. Orotidine-5'-phosphate decarboxylase (EC 4.1.1.23), encoded by k141_316_60 or k141_655_46. Rhea 11596, 11597; KEGG R00965; MetaNetX MNXR102190.
- 5-amino-1-(5-phospho-D-ribosyl)imidazole-4-carboxylate + L-Aspartate + ATP → (S)-2-[5-Amino-1-(5-phospho-D-ribosyl)imidazole-4-carboxamido]succinate + ADP + H+ + Phosphate in the cytosol. Phosphoribosylaminoimidazolesuccinocarboxamide synthase (EC 6.3.2.6), encoded by k141_786_196. Rhea 22628, 22629; KEGG R04591; MetaNetX MNXR108987.
- (S)-2-[5-Amino-1-(5-phospho-D-ribosyl)imidazole-4-carboxamido]succinate ⇌ 5-Amino-1-(5-Phospho-D-ribosyl)imidazole-4-carboxamide + Fumarate in the cytosol. Adenylosuccinate lyase (EC 4.3.2.2), encoded by k141_1037_81. Rhea 23920, 23921; KEGG R04559; MetaNetX MNXR108966.
- N6-(1,2-Dicarboxyethyl)-AMP ⇌ AMP + Fumarate in the cytosol. Adenylsuccinate lyase (EC 4.3.2.2), encoded by k141_1037_81. Rhea 16853, 16854; KEGG R01083; MetaNetX MNXR95493.
- (S)-Dihydroorotate + Fumarate → Orotate + Succinate in the cytosol. Fumarate dependent DHORD (EC 1.3.98.1), encoded by k141_2984_2 or k141_434_91. Rhea 30059, 30060; KEGG R01867; MetaNetX MNXR97425.
- ATP + Pseudouridine → ADP + H+ + Pseudouridine 5 phosphate in the cytosol. Pseudouridine kinase, encoded by k141_2403_103.
- Alpha-D-Ribose 5-phosphate + Uracil ⇌ H2O + Pseudouridine 5 phosphate in the cytosol. YUMP synthetase, encoded by k141_2403_102 or k141_2889_196 or k141_523_80 or (k141_200_3 and k141_2403_121 and k141_3548_2). MetaNetX MNXR103310.
- L-Aspartate + GTP + IMP → N6-(1,2-Dicarboxyethyl)-AMP + GDP + 2 H+ + Phosphate in the cytosol. Adenylosuccinate synthase (EC 6.3.4.4), encoded by k141_1500_41 or k141_2905_1. Rhea 15753, 15754; KEGG R01135; MetaNetX MNXR95495.
- DATP + GMP ⇌ DADP + GDP in the cytosol. Guanylate kinase  GMPdATP (EC 2.7.4.8), encoded by k141_655_52. MetaNetX MNXR100145.
- GMP + 2 H+ + Nicotinamide adenine dinucleotide phosphate - reduced → IMP + Nicotinamide adenine dinucleotide phosphate + Ammonium in the cytosol. GMP reductase (EC 1.7.1.7), encoded by k141_523_36. Rhea 17185, 17186; KEGG R01134; MetaNetX MNXR100382.
- H2O + IMP + Nicotinamide adenine dinucleotide → H+ + Nicotinamide adenine dinucleotide - reduced + Xanthosine 5'-phosphate in the cytosol. IMP dehydrogenase (EC 1.1.1.205), encoded by k141_1131_1 or k141_3448_1 or k141_786_229. Rhea 11708, 11709; KEGG R01130; MetaNetX MNXR100830.
- ATP + Ammonium + Xanthosine 5'-phosphate → AMP + GMP + 2 H+ + Diphosphate in the cytosol. GMP synthase (EC 6.3.5.2), encoded by k141_786_228. Rhea 18301, 18302; KEGG R01230; MetaNetX MNXR100383.
- ATP + L-Glutamine + H2O + Xanthosine 5'-phosphate → AMP + L-Glutamate + GMP + 2 H+ + Diphosphate in the cytosol. GMP synthase (EC 6.3.5.2), encoded by k141_786_228. Rhea 11680, 11681; KEGG R01231; MetaNetX MNXR100384.

Genes: k141_1037_81, k141_1500_41, k141_2905_1, k141_1757_1, k141_3141_50, k141_3199_3, k141_3141_49, k141_786_98, k141_1500_109, k141_2554_2, k141_523_104, k141_1500_108, k141_460_72, k141_2984_1, k141_434_91, k141_2984_2, k141_1037_13, k141_1500_150, k141_2390_11, k141_1757_2, k141_2810_50, k141_786_221, k141_655_52, k141_786_61, k141_523_36, k141_786_228, k141_1131_1, k141_3448_1, k141_786_229, k141_316_60, k141_655_46, k141_1387_1, k141_786_220, k141_786_196, k141_1644_15, k141_2403_103, k141_2403_102, k141_2889_196, k141_523_80, k141_200_3, k141_2403_121, k141_3548_2